AGORA2 Cutibacterium acnes SK182: Alanine and aspartate metabolism
Organism: Cutibacterium acnes SK182
12 reactions and 15 genes.

- L-alanine + H2O + NAD+ => H+ + NADH + Ammonium + Pyruvate in the cytosol. L-alanine dehydrogenase (EC 1.4.1.1), encoded by 679193.4.1011.peg or 679193.4.1814.peg.
- L-glutamate + Pyruvate <=> 2-Oxoglutarate + D-alanine in the cytosol. D-alanine aminotransferase, no gene assigned.
- 2-Oxoglutarate + L-aspartate <=> L-glutamate + Oxaloacetate in the cytosol. Aspartate Transaminase (EC 2.6.1.1), encoded by 679193.4.425.peg or 679193.4.426.peg.
- 2 D-alanine + ATP => ADP + D-Alanyl-D-alanine + H+ + phosphate in the cytosol. D-alanine--D-alanine ligase (EC 6.3.2.4), no gene assigned.
- L-alanine <=> D-alanine in the cytosol. Alanine Racemase (EC 5.1.1.1), encoded by 679193.4.1803.peg.
- N-acetyl-L-aspartate(2-) + H2O => Acetate + L-aspartate in the cytosol. N-Acetyl-L-Aspartate Amidohydrolase (EC 3.5.1.15), encoded by HMPREF9205_RS08170 or WP_002515543.1.
- L-aspartate + ATP + L-citrulline => AMP + N(omega)-(L-Arginino)succinate + H+ + Diphosphate in the cytosol. Argininosuccinate Synthase (EC 6.3.4.5), encoded by 679193.4.1892_23.peg.
- N(omega)-(L-Arginino)succinate <=> L-arginine + Fumarate in the cytosol. Argininosuccinate Lyase (EC 4.3.2.1), encoded by 679193.4.892_26.peg or 679193.4.99_25.peg.
- L-aspartate + ATP + L-glutamine + H2O => AMP + L-asparagine + L-glutamate + H+ + Diphosphate in the cytosol. Asparagine Synthase (Glutamine-Hydrolysing) (EC 6.3.5.4), no gene assigned.
- L-asparagine + H+ + Hydroxylamine <=> L-Aspartylhydroxamate + Ammonium in the cytosol. L-Asparagine:hydroxylamine gamma-aspartyltransferase, encoded by WP_032496889.1 or WP_002516561.1.
- L-asparagine + H2O => L-aspartate + Ammonium in the cytosol. L-Asparagine Amidohydrolase / Cyanoamino Acid Metabolism / Nitrogen Metabolism Ec:3.5.1.1 Ec:3.5.1.38, encoded by 679193.4.2192_16.peg.
- L-aspartate => Fumarate + Ammonium in the cytosol. L-aspartase (EC 4.3.1.1), encoded by WP_002548085.1 or HMPREF9205_RS03360.

Genes: 679193.4.1011.peg, 679193.4.1814.peg, 679193.4.1803.peg, 679193.4.892_26.peg, 679193.4.99_25.peg, 679193.4.1892_23.peg, WP_002548085.1, HMPREF9205_RS03360, 679193.4.425.peg, 679193.4.426.peg, WP_032496889.1, WP_002516561.1, HMPREF9205_RS08170, WP_002515543.1, 679193.4.2192_16.peg